blankName (JBiaggi/GECKO): genome-scale metabolic model of Yarrowia lipolytica CLIB122
File eciYali.xml in the GitHub repository JBiaggi/GECKO.
This file was generated using the exportModel function in RAVEN Toolbox 2 and OutputSBML in libSBML

The model has 3965 reactions, 2581 metabolites and 904 genes. Metabolites by compartment: cytoplasm 1473, mitochondrion 283, extracellular 160, peroxisome 125, endoplasmic reticulum membrane 110, endoplasmic reticulum 87, lipid particle 86, Golgi 61, cell envelope 53, mitochondrial membrane 47, nucleus 45, vacuole 18, vacuolar membrane 17, Golgi membrane 16.

Subsystems (reactions, genes):
- Reactions with no subsystem: 1003, 893
- Transport, extracellular: 246, 0
- Transport, mitochondrion: 157, 0
- Exchange: 151, 1
- Purine metabolism: 134, 56
- Fatty acid degradation: 127, 16
- Transport, ER membrane: 108, 0
- Pyrimidine metabolism: 105, 31
- Sphingolipid metabolism: 89, 11
- Transport, ER to Golgi: 80, 0
- Inositol phosphate metabolism: 79, 27
- Transport, peroxisome: 74, 0
- Alkane metabolism: 71, 15
- Glycerophospholipid metabolism: 67, 28
- Transport, nucleus: 60, 0
- Transport, lipid particle: 56, 0
- Terpenoid backbone biosynthesis: 55, 9
- Steroid biosynthesis: 54, 18
- Fatty acid elongation: 48, 13
- Transport, ER membrane to lipid particle: 48, 0
- Arginine and proline metabolism: 47, 28
- Fatty acid metabolism: 44, 15
- Glycolysis/Gluconeogenesis: 42, 27
- Transport, envelope: 42, 0
- Glycerolipid metabolism: 41, 27
- Transport, ER: 40, 0
- Glycine, serine and threonine metabolism: 39, 23
- Phenylalanine, tyrosine and tryptophan biosynthesis: 34, 18
- Valine, leucine and isoleucine biosynthesis: 31, 13
- Glyoxylate and dicarboxylate metabolism: 31, 17
- One carbon pool by folate: 29, 11
- Aminoacyl-tRNA biosynthesis: 29, 26
- Citrate cycle (TCA cycle): 28, 21
- Nicotinate and nicotinamide metabolism: 28, 15
- Cysteine and methionine metabolism: 26, 19
- Fatty acid biosynthesis: 25, 9
- Transport, vacuole: 24, 3
- Pentose and glucuronate interconversions: 23, 14
- Amino sugar and nucleotide sugar metabolism: 22, 16
- Alanine, aspartate and glutamate metabolism: 22, 10
- Model specific: 22, 0
- Transport, ER membrane to cell envelope: 22, 0
- Pyruvate metabolism: 20, 15
- Pentose phosphate pathway: 18, 11
- Lysine biosynthesis: 18, 10
- Transport, mitochondrial membrane: 18, 0
- Folate biosynthesis: 17, 9
- Starch and sucrose metabolism: 17, 19
- Glutathione metabolism: 17, 11
- Glycosylphosphatidylinositol (GPI)-anchor biosynthesis: 16, 9
- Fructose and mannose metabolism: 16, 10
- Transport, vacuolar membrane: 14, 0
- Transport, ER membrane to vacuolar membrane: 14, 0
- Methane metabolism: 14, 12
- Porphyrin and chlorophyll metabolism: 13, 14
- Oxidative phosphorylation: 13, 41
- Tryptophan metabolism: 12, 8
- Pantothenate and CoA biosynthesis: 12, 11
- Transport, Golgi membrane: 12, 0
- Transport, mitochondrion to mitochondrial membrane: 12, 0
- Arachidonic acid metabolism: 12, 1
- Riboflavin metabolism: 11, 9
- Ubiquinone and other terpenoid-quinone biosynthesis: 11, 10
- Transport, Golgi: 10, 0
- N-Glycan biosynthesis: 10, 10
- Histidine metabolism: 10, 8
- Galactose metabolism: 9, 5
- Thiamine metabolism: 9, 4
- Transport, ER membrane to Golgi membrane: 9, 0
- Sulfur metabolism: 8, 10
- Transport, ER membrane to mitochondrial membrane: 8, 0
- Vitamin B6 metabolism: 7, 3
- Transport, ER to ER membrane: 7, 0
- Propanoate metabolism: 6, 5
- Biotin metabolism: 6, 3
- Valine, leucine and isoleucine degradation: 6, 6
- Nitrogen metabolism: 5, 0
- Synthesis and degradation of ketone bodies: 5, 2
- ATPase: 4, 14
- beta-Alanine metabolism: 4, 4
- Thioredoxin: 4, 5
- Exchange and demand reactions: 4, 0
- Lysine degradation: 4, 3
- Butanoate metabolism: 3, 3
- Phenylalanine metabolism: 3, 3
- Fatty acid desaturation: 2, 1
- Transport, ER membrane to nucleus: 2, 0
- C5-branched dibasic acid metabolism: 2, 2
- Carbon metabolism: 2, 1
- Taurine and hypotaurine metabolism: 1, 1
- Polyprenyl biosynthesis: 1, 1
- Transport, golgi: 1, 0
- Maintenance: 1, 1
- Diphtamide biosynthesis: 1, 1
- Cysteine and methionine metabolism, one carbon pool by folate: 1, 1

Biomass reaction yeast 5 biomass pseudoreaction: 0.257 L-valine + 1.14 (1-3)-beta-D-glucan + 0.357 L-alanine + 0.268 L-glutamine + 0.821 mannan + lipid + 59.3 ATP + 0.067 UMP + 0.172 L-aspartate + 0.325 L-glycine + 0.0234 trehalose + 0.136 L-arginine + 0.172 L-asparagine + 59.3 H2O + 0.254 L-serine + 0.0429 L-cysteine + 0.00243 dCMP + 0.00243 dGMP + 0.268 L-glutamate + 0.00359 dTMP + 0.519 glycogen + 0.075 L-histidine + 0.05 L-methionine + 0.172 L-isoleucine + 0.129 L-proline + 0.197 L-threonine + 0.028 L-tryptophan + 0.25 L-leucine + 0.239 L-lysine + 0.114 L-phenylalanine + 0.051 AMP + 0.00359 dAMP + 0.0009 riboflavin + 0.051 GMP + 0.05 CMP + 0.02 sulphate + 0.0965 L-tyrosine => 58.7 H+_p+1 + biomass + 59.3 ADP + 59.3 phosphate

Biomass reaction yeast 6 biomass pseudoreaction: 0.2646 Val-tRNA(Val)_C20H30N6O11PR(C5H8O6PR)n [cytoplasm] + 1.1348 (1-3)-beta-D-glucan [cytoplasm] + 1.1348 (1-6)-beta-D-glucan [cell envelope] + 0.8079 mannan [cytoplasm] + lipid [cytoplasm] + 59.276 ATP [cytoplasm] + 0.0599 UMP [cytoplasm] + 0.4588 Ala-tRNA(Ala)_C13H22NO11PR2(C5H8O6PR)n [cytoplasm] + 0.0234 trehalose [cytoplasm] + 0.1607 Arg-tRNA(Arg)_C21H33N9O11PR(C5H8O6PR)n [cytoplasm] + 59.276 H2O [cytoplasm] + 0.1017 Asn-tRNA(Asn)_C14H23N2O12PR2(C5H8O6PR)n [cytoplasm] + 0.2975 Asp-tRNA(Asp)_C14H22NO13PR2(C5H8O6PR)n [cytoplasm] + 0.0066 Cys-tRNA(Cys)_C18H26N6O11PSR(C5H8O6PR)n [cytoplasm] + 0.0024 dCMP [cytoplasm] + 0.0024 dGMP [cytoplasm] + 0.0036 dTMP [cytoplasm] + 0.5185 glycogen [cytoplasm] + 0.1054 Gln-tRNA(Gln)_C20H29N7O12PR(C5H8O6PR)n [cytoplasm] + 0.3018 Glu-tRNA(Glu)_C20H28N6O13PR(C5H8O6PR)n [cytoplasm] + 0.2904 Gly-tRNA(Gly)_C12H20NO11PR2(C5H8O6PR)n [cytoplasm] + 0.0663 His-tRNA(His)_C16H24N3O11PR2(C5H8O6PR)n [cytoplasm] + 0.1927 Ile-tRNA(Ile)_C21H32N6O11PR(C5H8O6PR)n [cytoplasm] + 0.2964 Leu-tRNA(Leu)_C21H32N6O11PR(C5H8O6PR)n [cytoplasm] + 0.2862 Lys-tRNA(Lys) [cytoplasm] + 0.0507 Met-tRNA(Met)_C20H30N6O11PSR(C5H8O6PR)n [cytoplasm] + 0.046 AMP [cytoplasm] + 0.1339 Phe-tRNA(Phe)_C19H26NO11PR2(C5H8O6PR)n [cytoplasm] + 0.0036 dAMP [cytoplasm] + 0.1647 Pro-tRNA(Pro) [cytoplasm] + 0.00099 riboflavin [cytoplasm] + 0.046 GMP [cytoplasm] + 0.1854 Ser-tRNA(Ser)_C13H22NO12PR2(C5H8O6PR)n [cytoplasm] + 0.0447 CMP [cytoplasm] + 0.02 sulphate [cytoplasm] + 0.1914 Thr-tRNA(Thr)_C14H24NO12PR2(C5H8O6PR)n [cytoplasm] + 0.0284 Trp-tRNA(Trp)_C26H31N7O11PR(C5H8O6PR)n [cytoplasm] + 0.102 Tyr-tRNA(Tyr) [cytoplasm] => 59.305 H+_p+1 [cytoplasm] + 0.2646 tRNA(Val) [cytoplasm] + biomass [cytoplasm] + 59.276 ADP [cytoplasm] + 0.4588 tRNA(Ala) [cytoplasm] + 0.1607 tRNA(Arg) [cytoplasm] + 0.1017 tRNA(Asn) [cytoplasm] + 0.2975 tRNA(Asp) [cytoplasm] + 58.7 phosphate [cytoplasm] + 0.0066 tRNA(Cys) [cytoplasm] + 0.1054 tRNA(Gln) [cytoplasm] + 0.3018 tRNA(Glu) [cytoplasm] + 0.2904 tRNA(Gly) [cytoplasm] + 0.0663 tRNA(His) [cytoplasm] + 0.1927 tRNA(Ile) [cytoplasm] + 0.2964 tRNA(Leu) [cytoplasm] + 0.2862 tRNA(Lys) [cytoplasm] + 0.0507 tRNA(Met) [cytoplasm] + 0.1339 tRNA(Phe) [cytoplasm] + 0.1647 tRNA(Pro) [cytoplasm] + 0.1854 tRNA(Ser) [cytoplasm] + 0.1914 tRNA(Thr) [cytoplasm] + 0.0284 tRNA(Trp) [cytoplasm] + 0.102 tRNA(Tyr) [cytoplasm]